One subsystem of model_aferrooxidans_tese (ruirnunes/MicrobialCommunity), a genome-scale metabolic model of an organism or community that the file does not name: 3 reactions and 4 genes.

1. 4-Aminobutyraldehyde + NAD+ + H2O <=> 4-Aminobutanoate + NADH + H+, EC 1.2.1.19, 1.2.1.3
   4-Aminobutyraldehyde + NAD+ + H2O ⇌ NADH + 4-Aminobutanoate + H+  (cytoplasmic)
   Genes: Afer_0265 or Afer_0573

2. L-Aspartate => beta-Alanine + CO2, EC 4.1.1.15, 4.1.1.11
   L-Aspartate → beta-Alanine + CO2  (cytoplasmic)
   Genes: Afer_1640

3. ATP + (R)-Pantoate + beta-Alanine => AMP + Diphosphate + Pantothenate, EC 6.3.2.1
   beta-Alanine + (R)-Pantoate + ATP → Diphosphate + Pantothenate + AMP  (cytoplasmic)
   Genes: Afer_1908

Subsystem: beta-Alanine metabolism